Generic genome-scale metabolic model of Homo sapiens (WalhoutLab/eFPA): Pool reactions (part 2 of 2)
Organism: Homo sapiens
49 reactions and 19 genes.

- 0.0005 1-acylglycerol-3P-10,13,16,19-doco + 0.0005 1-acylglycerol-3P-10,13,16-docosa + 0.0005 1-acylglycerol-3P-10-heptade + 0.0005 1-acylglycerol-3P-11,14,17-eico + 0.0005 1-acylglycerol-3P-11,14-eicosa + 0.0005 1-acylglycerol-3P-11-docose + 0.0005 1-acylglycerol-3P-11-eico + 0.0005 1-acylglycerol-3P-12,15,18,21-tetra + 0.0005 1-acylglycerol-3P-13,16,19-doco + 0.0005 1-acylglycerol-3P-13,16-docosa + 0.0005 1-acylglycerol-3P-13-docose + 0.0005 1-acylglycerol-3P-13-eicose + 0.0005 1-acylglycerol-3P-13-octade + 0.0005 1-acylglycerol-3P-15-tetra + 0.0931 1-acylglycerol-3P-4,7,10,13,16,19-doco + 0.0055 1-acylglycerol-3P-4,7,10,13,16-docosa + 0.0286 1-acylglycerol-3P-5,8,11,14,17-eico + 0.0005 1-acylglycerol-3P-5,8,11-eico + 0.0005 1-acylglycerol-3P-5-tetrade + 0.0005 1-acylglycerol-3P-6,9,12,15,18,21-tetra + 0.0005 1-acylglycerol-3P-6,9,12,15,18-tetraco + 0.0025 1-acylglycerol-3P-6,9,12,15-octa + 0.0005 1-acylglycerol-3P-6,9-octa + 0.0329 1-acylglycerol-3P-7,10,13,16,19-docosa + 0.0043 1-acylglycerol-3P-7,10,13,16-docosa + 0.0058 1-acylglycerol-3P-7-hexade + 0.0005 1-acylglycerol-3P-7-octade + 0.0005 1-acylglycerol-3P-7-tetrade + 0.0174 1-acylglycerol-3P-8,11,14,17-eico + 0.0005 1-acylglycerol-3P-8,11-eico + 0.0005 1-acylglycerol-3P-9,12,15,18,21-tetra + 0.0005 1-acylglycerol-3P-9,12,15,18-tetraco + 0.0005 1-acylglycerol-3P-9-eicose + 0.0005 1-acylglycerol-3P-9-heptade + 0.0005 1-acylglycerol-3P-9-octade + 0.0005 1-acylglycerol-3P-9-tetrade + 0.2005 1-acylglycerol-3P-arach + 0.0131 1-acylglycerol-3P-cis-vac + 0.0089 1-acylglycerol-3P-dihomo-gamma + 0.0005 1-acylglycerol-3P-docosa + 0.0005 1-acylglycerol-3P-eico + 0.0011 1-acylglycerol-3P-gamma-lin + 0.0005 1-acylglycerol-3P-heneico + 0.0005 1-acylglycerol-3P-heptade + 0.0005 1-acylglycerol-3P-hexacosa + 0.0005 1-acylglycerol-3P-hexecose + 0.0005 1-acylglycerol-3P-laur + 0.0177 1-acylglycerol-3P-lin + 0.0035 1-acylglycerol-3P-linolen + 0.0055 1-acylglycerol-3P-myrist + 0.0005 1-acylglycerol-3P-nanode + 0.0323 1-acylglycerol-3P-ol + 0.0337 1-acylglycerol-3P-palm + 0.0005 1-acylglycerol-3P-palmn + 0.0005 1-acylglycerol-3P-pentade + 0.4731 1-acylglycerol-3P-stea + 0.0005 1-acylglycerol-3P-tetraco + 0.0005 1-acylglycerol-3P-trico + 0.0005 1-acylglycerol-3P-tridec → 1-acylglycerol-3P-LD-PS pool (liver tissue) in the cytosol. HMR_0558, no gene assigned. PMID 16137926.
- 0.0005 1-acylglycerol-3P-10,13,16,19-doco + 0.0005 1-acylglycerol-3P-10,13,16-docosa + 0.0005 1-acylglycerol-3P-10-heptade + 0.0005 1-acylglycerol-3P-11,14,17-eico + 0.0005 1-acylglycerol-3P-11,14-eicosa + 0.0005 1-acylglycerol-3P-11-docose + 0.0005 1-acylglycerol-3P-11-eico + 0.0005 1-acylglycerol-3P-12,15,18,21-tetra + 0.0005 1-acylglycerol-3P-13,16,19-doco + 0.0005 1-acylglycerol-3P-13,16-docosa + 0.0005 1-acylglycerol-3P-13-docose + 0.0005 1-acylglycerol-3P-13-eicose + 0.0005 1-acylglycerol-3P-13-octade + 0.0005 1-acylglycerol-3P-15-tetra + 0.0269 1-acylglycerol-3P-4,7,10,13,16,19-doco + 0.0124 1-acylglycerol-3P-4,7,10,13,16-docosa + 0.0043 1-acylglycerol-3P-5,8,11,14,17-eico + 0.0005 1-acylglycerol-3P-5,8,11-eico + 0.0005 1-acylglycerol-3P-5-tetrade + 0.0005 1-acylglycerol-3P-6,9,12,15,18,21-tetra + 0.0005 1-acylglycerol-3P-6,9,12,15,18-tetraco + 0.0027 1-acylglycerol-3P-6,9,12,15-octa + 0.0005 1-acylglycerol-3P-6,9-octa + 0.0101 1-acylglycerol-3P-7,10,13,16,19-docosa + 0.0031 1-acylglycerol-3P-7,10,13,16-docosa + 0.0053 1-acylglycerol-3P-7-hexade + 0.0005 1-acylglycerol-3P-7-octade + 0.0005 1-acylglycerol-3P-7-tetrade + 0.0179 1-acylglycerol-3P-8,11,14,17-eico + 0.0005 1-acylglycerol-3P-8,11-eico + 0.0005 1-acylglycerol-3P-9,12,15,18,21-tetra + 0.0005 1-acylglycerol-3P-9,12,15,18-tetraco + 0.0005 1-acylglycerol-3P-9-eicose + 0.0005 1-acylglycerol-3P-9-heptade + 0.0005 1-acylglycerol-3P-9-octade + 0.0005 1-acylglycerol-3P-9-tetrade + 0.2118 1-acylglycerol-3P-arach + 0.0266 1-acylglycerol-3P-cis-vac + 0.0228 1-acylglycerol-3P-dihomo-gamma + 0.0005 1-acylglycerol-3P-docosa + 0.0005 1-acylglycerol-3P-eico + 0.0012 1-acylglycerol-3P-gamma-lin + 0.0005 1-acylglycerol-3P-heneico + 0.0005 1-acylglycerol-3P-heptade + 0.0005 1-acylglycerol-3P-hexacosa + 0.0005 1-acylglycerol-3P-hexecose + 0.0005 1-acylglycerol-3P-laur + 0.0678 1-acylglycerol-3P-lin + 0.0019 1-acylglycerol-3P-linolen + 0.0056 1-acylglycerol-3P-myrist + 0.0005 1-acylglycerol-3P-nanode + 0.136 1-acylglycerol-3P-ol + 0.0678 1-acylglycerol-3P-palm + 0.0005 1-acylglycerol-3P-palmn + 0.0005 1-acylglycerol-3P-pentade + 0.3553 1-acylglycerol-3P-stea + 0.0005 1-acylglycerol-3P-tetraco + 0.0005 1-acylglycerol-3P-trico + 0.0005 1-acylglycerol-3P-tridec → 1-acylglycerol-3P-LD-PI pool (liver tissue) in the cytosol. HMR_0559, no gene assigned. PMID 16137927.
- 0.002 1-acylglycerol-3P-10,13,16,19-doco + 0.002 1-acylglycerol-3P-10,13,16-docosa + 0.002 1-acylglycerol-3P-10-heptade + 0.002 1-acylglycerol-3P-11,14,17-eico + 0.002 1-acylglycerol-3P-11,14-eicosa + 0.002 1-acylglycerol-3P-11-docose + 0.002 1-acylglycerol-3P-11-eico + 0.002 1-acylglycerol-3P-12,15,18,21-tetra + 0.002 1-acylglycerol-3P-13,16,19-doco + 0.002 1-acylglycerol-3P-13,16-docosa + 0.002 1-acylglycerol-3P-13-docose + 0.002 1-acylglycerol-3P-13-eicose + 0.002 1-acylglycerol-3P-13-octade + 0.002 1-acylglycerol-3P-15-tetra + 0.003 1-acylglycerol-3P-4,7,10,13,16,19-doco + 0.002 1-acylglycerol-3P-4,7,10,13,16-docosa + 0.0068 1-acylglycerol-3P-5,8,11,14,17-eico + 0.002 1-acylglycerol-3P-5,8,11-eico + 0.002 1-acylglycerol-3P-5-tetrade + 0.002 1-acylglycerol-3P-6,9,12,15,18,21-tetra + 0.002 1-acylglycerol-3P-6,9,12,15,18-tetraco + 0.002 1-acylglycerol-3P-6,9,12,15-octa + 0.002 1-acylglycerol-3P-6,9-octa + 0.002 1-acylglycerol-3P-7,10,13,16,19-docosa + 0.002 1-acylglycerol-3P-7,10,13,16-docosa + 0.0358 1-acylglycerol-3P-7-hexade + 0.002 1-acylglycerol-3P-7-octade + 0.002 1-acylglycerol-3P-7-tetrade + 0.002 1-acylglycerol-3P-8,11,14,17-eico + 0.002 1-acylglycerol-3P-8,11-eico + 0.002 1-acylglycerol-3P-9,12,15,18,21-tetra + 0.002 1-acylglycerol-3P-9,12,15,18-tetraco + 0.002 1-acylglycerol-3P-9-eicose + 0.002 1-acylglycerol-3P-9-heptade + 0.002 1-acylglycerol-3P-9-octade + 0.002 1-acylglycerol-3P-9-tetrade + 0.0136 1-acylglycerol-3P-arach + 0.0453 1-acylglycerol-3P-cis-vac + 0.002 1-acylglycerol-3P-dihomo-gamma + 0.002 1-acylglycerol-3P-docosa + 0.002 1-acylglycerol-3P-eico + 0.002 1-acylglycerol-3P-gamma-lin + 0.002 1-acylglycerol-3P-heneico + 0.002 1-acylglycerol-3P-heptade + 0.002 1-acylglycerol-3P-hexacosa + 0.002 1-acylglycerol-3P-hexecose + 0.002 1-acylglycerol-3P-laur + 0.025 1-acylglycerol-3P-lin + 0.0075 1-acylglycerol-3P-linolen + 0.011 1-acylglycerol-3P-myrist + 0.002 1-acylglycerol-3P-nanode + 0.061 1-acylglycerol-3P-ol + 0.557 1-acylglycerol-3P-palm + 0.002 1-acylglycerol-3P-palmn + 0.002 1-acylglycerol-3P-pentade + 0.138 1-acylglycerol-3P-stea + 0.002 1-acylglycerol-3P-tetraco + 0.002 1-acylglycerol-3P-trico + 0.002 1-acylglycerol-3P-tridec → 1-acylglycerol-3P-LD-SM pool (liver tissue) in the cytosol. HMR_0560, no gene assigned. PMID 16137928.
- 0.0001 1-acylglycerol-3P-10,13,16,19-doco + 0.0001 1-acylglycerol-3P-10,13,16-docosa + 0.0001 1-acylglycerol-3P-10-heptade + 0.0001 1-acylglycerol-3P-11,14,17-eico + 0.0001 1-acylglycerol-3P-11,14-eicosa + 0.0001 1-acylglycerol-3P-11-docose + 0.0001 1-acylglycerol-3P-11-eico + 0.0001 1-acylglycerol-3P-12,15,18,21-tetra + 0.0001 1-acylglycerol-3P-13,16,19-doco + 0.0001 1-acylglycerol-3P-13,16-docosa + 0.0001 1-acylglycerol-3P-13-docose + 0.0001 1-acylglycerol-3P-13-eicose + 0.0001 1-acylglycerol-3P-13-octade + 0.0001 1-acylglycerol-3P-15-tetra + 0.0081 1-acylglycerol-3P-4,7,10,13,16,19-doco + 0.0016 1-acylglycerol-3P-4,7,10,13,16-docosa + 0.0003 1-acylglycerol-3P-5,8,11,14,17-eico + 0.0001 1-acylglycerol-3P-5,8,11-eico + 0.0001 1-acylglycerol-3P-5-tetrade + 0.0001 1-acylglycerol-3P-6,9,12,15,18,21-tetra + 0.0001 1-acylglycerol-3P-6,9,12,15,18-tetraco + 0.0025 1-acylglycerol-3P-6,9,12,15-octa + 0.0001 1-acylglycerol-3P-6,9-octa + 0.0018 1-acylglycerol-3P-7,10,13,16,19-docosa + 0.0032 1-acylglycerol-3P-7,10,13,16-docosa + 0.0229 1-acylglycerol-3P-7-hexade + 0.0001 1-acylglycerol-3P-7-octade + 0.0001 1-acylglycerol-3P-7-tetrade + 0.0001 1-acylglycerol-3P-8,11,14,17-eico + 0.0001 1-acylglycerol-3P-8,11-eico + 0.0001 1-acylglycerol-3P-9,12,15,18,21-tetra + 0.0001 1-acylglycerol-3P-9,12,15,18-tetraco + 0.0001 1-acylglycerol-3P-9-eicose + 0.0001 1-acylglycerol-3P-9-heptade + 0.0001 1-acylglycerol-3P-9-octade + 0.0001 1-acylglycerol-3P-9-tetrade + 0.0521 1-acylglycerol-3P-arach + 0.0217 1-acylglycerol-3P-cis-vac + 0.0023 1-acylglycerol-3P-dihomo-gamma + 0.0001 1-acylglycerol-3P-docosa + 0.0001 1-acylglycerol-3P-eico + 0.003 1-acylglycerol-3P-gamma-lin + 0.0001 1-acylglycerol-3P-heneico + 0.0001 1-acylglycerol-3P-heptade + 0.0001 1-acylglycerol-3P-hexacosa + 0.0001 1-acylglycerol-3P-hexecose + 0.0001 1-acylglycerol-3P-laur + 0.281 1-acylglycerol-3P-lin + 0.0119 1-acylglycerol-3P-linolen + 0.0024 1-acylglycerol-3P-myrist + 0.0001 1-acylglycerol-3P-nanode + 0.4226 1-acylglycerol-3P-ol + 0.12 1-acylglycerol-3P-palm + 0.0001 1-acylglycerol-3P-palmn + 0.0001 1-acylglycerol-3P-pentade + 0.0384 1-acylglycerol-3P-stea + 0.0001 1-acylglycerol-3P-tetraco + 0.0001 1-acylglycerol-3P-trico + 0.0001 1-acylglycerol-3P-tridec → 1-acylglycerol-3P-bile-PC pool in the cytosol. HMR_0561, no gene assigned. PMID 3111757.
- acyl-CoA pool ⇌ 0.0004 (10Z)-heptadecenoyl-CoA + 0.0004 (11Z)-docosenoyl-CoA + 0.0004 (11Z)-eicosenoyl-CoA + 0.0004 (11Z,14Z)-eicosadienoyl-CoA + 0.0004 (11Z,14Z,17Z)-eicosatrienoyl-CoA + 0.0004 (13Z)-docosenoyl-CoA + 0.0004 (13Z)-eicosenoyl-CoA + 0.0004 (13Z)-octadecenoyl-CoA + 0.0004 (13Z,16Z)-docosadienoyl-CoA + 0.0004 (15Z)-tetracosenoyl-CoA + 0.0038 (4Z,7Z,10Z,13Z,16Z)-docosapentaenoyl-CoA + 0.0278 (4Z,7Z,10Z,13Z,16Z,19Z)-docosahexaenoyl-CoA + 0.0004 (5Z,8Z,11Z)-eicosatrienoyl-CoA + 0.0116 (5Z,8Z,11Z,14Z,17Z)-eicosapentaenoyl-CoA + 0.0004 (6Z,9Z)-octadecadienoyl-CoA + 0.0025 (6Z,9Z,12Z,15Z)-octadecatetraenoyl-CoA + 0.0004 (6Z,9Z,12Z,15Z,18Z)-tetracosapentaenoyl-CoA + 0.0004 (6Z,9Z,12Z,15Z,18Z,21Z)-tetracosahexaenoyl-CoA + 0.0004 (7Z)-octadecenoyl-CoA + 0.0004 (7Z)-tetradecenoyl-CoA + 0.0014 (7Z,10Z,13Z,16Z)-docosatetraenoyl-CoA + 0.0059 (7Z,10Z,13Z,16Z,19Z)-docosapentaenoyl-CoA + 0.0004 (8Z,11Z)-eicosadienoyl-CoA + 0.0115 (8Z,11Z,14Z,17Z)-eicosatetraenoyl-CoA + 0.0004 (9E)-octadecenoyl-CoA + 0.0004 (9E)-tetradecenoyl-CoA + 0.0004 (9Z,12Z,15Z,18Z)-tetracosatetraenoyl-CoA + 0.0004 (9Z,12Z,15Z,18Z,21Z)-tetracosapentaenoyl-CoA + 0.0004 10,13,16,19-docosatetraenoyl-CoA + 0.0004 10,13,16-docosatrienoyl-CoA + 0.0004 12,15,18,21-tetracosatetraenoyl-CoA + 0.0004 13,16,19-docosatrienoyl-CoA + 0.0004 5-tetradecenoyl-CoA + 0.0004 7-hexadecenoyl-CoA + 0.0004 9-eicosenoyl-CoA + 0.0004 9-heptadecenoyl-CoA + 0.1083 arachidonyl-CoA + 0.025 cis-vaccenoyl-CoA + 0.0215 dihomo-gamma-linolenoyl-CoA + 0.0004 docosanoyl-CoA + 0.0004 eicosanoyl-CoA + 0.0029 gamma-linolenoyl-CoA + 0.0004 heneicosanoyl-CoA + 0.0004 heptadecanoyl-CoA + 0.0004 hexacosanoyl-CoA + 0.0004 hexacosenoyl-CoA + 0.0004 lauroyl-CoA + 0.0084 linolenoyl-CoA + 0.1915 linoleoyl-CoA + 0.0133 myristoyl-CoA + 0.0004 nonadecanoyl-CoA + 0.1545 oleoyl-CoA + 0.0219 palmitoleoyl-CoA + 0.222 palmitoyl-CoA + 0.0004 pentadecanoyl-CoA + 0.1498 stearoyl-CoA + 0.0004 tetracosanoyl-CoA + 0.0004 tricosanoyl-CoA + 0.0004 tridecanoyl-CoA in the cytosol. acyl-CoA pool formation and breakdown, no gene assigned.
- 0.0001 (10Z)-heptadecenoyl-CoA + 0.0001 (11Z)-docosenoyl-CoA + 0.0001 (11Z)-eicosenoyl-CoA + 0.0001 (11Z,14Z)-eicosadienoyl-CoA + 0.0001 (11Z,14Z,17Z)-eicosatrienoyl-CoA + 0.0001 (13Z)-docosenoyl-CoA + 0.0001 (13Z)-eicosenoyl-CoA + 0.0001 (13Z)-octadecenoyl-CoA + 0.0001 (13Z,16Z)-docosadienoyl-CoA + 0.0001 (15Z)-tetracosenoyl-CoA + 0.0008 (4Z,7Z,10Z,13Z,16Z)-docosapentaenoyl-CoA + 0.0268 (4Z,7Z,10Z,13Z,16Z,19Z)-docosahexaenoyl-CoA + 0.0001 (5Z,8Z,11Z)-eicosatrienoyl-CoA + 0.0068 (5Z,8Z,11Z,14Z,17Z)-eicosapentaenoyl-CoA + 0.0001 (6Z,9Z)-octadecadienoyl-CoA + 0.0024 (6Z,9Z,12Z,15Z)-octadecatetraenoyl-CoA + 0.0001 (6Z,9Z,12Z,15Z,18Z)-tetracosapentaenoyl-CoA + 0.0001 (6Z,9Z,12Z,15Z,18Z,21Z)-tetracosahexaenoyl-CoA + 0.0001 (7Z)-octadecenoyl-CoA + 0.0001 (7Z)-tetradecenoyl-CoA + 0.0008 (7Z,10Z,13Z,16Z)-docosatetraenoyl-CoA + 0.0053 (7Z,10Z,13Z,16Z,19Z)-docosapentaenoyl-CoA + 0.0001 (8Z,11Z)-eicosadienoyl-CoA + 0.0001 (8Z,11Z,14Z,17Z)-eicosatetraenoyl-CoA + 0.0001 (9E)-octadecenoyl-CoA + 0.0001 (9E)-tetradecenoyl-CoA + 0.0001 (9Z,12Z,15Z,18Z)-tetracosatetraenoyl-CoA + 0.0001 (9Z,12Z,15Z,18Z,21Z)-tetracosapentaenoyl-CoA + 0.0001 10,13,16,19-docosatetraenoyl-CoA + 0.0001 10,13,16-docosatrienoyl-CoA + 0.0001 12,15,18,21-tetracosatetraenoyl-CoA + 0.0001 13,16,19-docosatrienoyl-CoA + 0.0001 5-tetradecenoyl-CoA + 0.0288 7-hexadecenoyl-CoA + 0.0001 9-eicosenoyl-CoA + 0.0001 9-heptadecenoyl-CoA + 0.0544 arachidonyl-CoA + 0.0241 cis-vaccenoyl-CoA + 0.0091 dihomo-gamma-linolenoyl-CoA + 0.0001 docosanoyl-CoA + 0.0001 eicosanoyl-CoA + 0.0048 gamma-linolenoyl-CoA + 0.0001 heneicosanoyl-CoA + 0.0001 heptadecanoyl-CoA + 0.0001 hexacosanoyl-CoA + 0.0001 hexacosenoyl-CoA + 0.0001 lauroyl-CoA + 0.0031 linolenoyl-CoA + 0.16 linoleoyl-CoA + 0.0174 myristoyl-CoA + 0.0001 nonadecanoyl-CoA + 0.2632 oleoyl-CoA + 0.0001 palmitoleoyl-CoA + 0.27 palmitoyl-CoA + 0.0001 pentadecanoyl-CoA + 0.118 stearoyl-CoA + 0.0001 tetracosanoyl-CoA + 0.0001 tricosanoyl-CoA + 0.0001 tridecanoyl-CoA → acyl-CoA-CL pool (liver tissue) in the cytosol. HMR_0545, no gene assigned. PMID 1550861.
- 0.0001 (10Z)-heptadecenoyl-CoA + 0.0001 (11Z)-docosenoyl-CoA + 0.0001 (11Z)-eicosenoyl-CoA + 0.0001 (11Z,14Z)-eicosadienoyl-CoA + 0.0001 (11Z,14Z,17Z)-eicosatrienoyl-CoA + 0.0001 (13Z)-docosenoyl-CoA + 0.0001 (13Z)-eicosenoyl-CoA + 0.0001 (13Z)-octadecenoyl-CoA + 0.0001 (13Z,16Z)-docosadienoyl-CoA + 0.0001 (15Z)-tetracosenoyl-CoA + 0.0016 (4Z,7Z,10Z,13Z,16Z)-docosapentaenoyl-CoA + 0.0081 (4Z,7Z,10Z,13Z,16Z,19Z)-docosahexaenoyl-CoA + 0.0001 (5Z,8Z,11Z)-eicosatrienoyl-CoA + 0.0003 (5Z,8Z,11Z,14Z,17Z)-eicosapentaenoyl-CoA + 0.0001 (6Z,9Z)-octadecadienoyl-CoA + 0.0025 (6Z,9Z,12Z,15Z)-octadecatetraenoyl-CoA + 0.0001 (6Z,9Z,12Z,15Z,18Z)-tetracosapentaenoyl-CoA + 0.0001 (6Z,9Z,12Z,15Z,18Z,21Z)-tetracosahexaenoyl-CoA + 0.0001 (7Z)-octadecenoyl-CoA + 0.0001 (7Z)-tetradecenoyl-CoA + 0.0032 (7Z,10Z,13Z,16Z)-docosatetraenoyl-CoA + 0.0018 (7Z,10Z,13Z,16Z,19Z)-docosapentaenoyl-CoA + 0.0001 (8Z,11Z)-eicosadienoyl-CoA + 0.0001 (8Z,11Z,14Z,17Z)-eicosatetraenoyl-CoA + 0.0001 (9E)-octadecenoyl-CoA + 0.0001 (9E)-tetradecenoyl-CoA + 0.0001 (9Z,12Z,15Z,18Z)-tetracosatetraenoyl-CoA + 0.0001 (9Z,12Z,15Z,18Z,21Z)-tetracosapentaenoyl-CoA + 0.0001 10,13,16,19-docosatetraenoyl-CoA + 0.0001 10,13,16-docosatrienoyl-CoA + 0.0001 12,15,18,21-tetracosatetraenoyl-CoA + 0.0001 13,16,19-docosatrienoyl-CoA + 0.0001 5-tetradecenoyl-CoA + 0.0229 7-hexadecenoyl-CoA + 0.0001 9-eicosenoyl-CoA + 0.0001 9-heptadecenoyl-CoA + 0.0521 arachidonyl-CoA + 0.0217 cis-vaccenoyl-CoA + 0.0023 dihomo-gamma-linolenoyl-CoA + 0.0001 docosanoyl-CoA + 0.0001 eicosanoyl-CoA + 0.003 gamma-linolenoyl-CoA + 0.0001 heneicosanoyl-CoA + 0.0001 heptadecanoyl-CoA + 0.0001 hexacosanoyl-CoA + 0.0001 hexacosenoyl-CoA + 0.0001 lauroyl-CoA + 0.0119 linolenoyl-CoA + 0.281 linoleoyl-CoA + 0.0024 myristoyl-CoA + 0.0001 nonadecanoyl-CoA + 0.4226 oleoyl-CoA + 0.0001 palmitoleoyl-CoA + 0.12 palmitoyl-CoA + 0.0001 pentadecanoyl-CoA + 0.0384 stearoyl-CoA + 0.0001 tetracosanoyl-CoA + 0.0001 tricosanoyl-CoA + 0.0001 tridecanoyl-CoA → acyl-CoA-LD-TG2 pool (liver tissue) in the cytosol. HMR_0546, no gene assigned. PMID 16137923.
- 0.0001 (10Z)-heptadecenoyl-CoA + 0.0001 (11Z)-docosenoyl-CoA + 0.0001 (11Z)-eicosenoyl-CoA + 0.0001 (11Z,14Z)-eicosadienoyl-CoA + 0.0001 (11Z,14Z,17Z)-eicosatrienoyl-CoA + 0.0001 (13Z)-docosenoyl-CoA + 0.0001 (13Z)-eicosenoyl-CoA + 0.0001 (13Z)-octadecenoyl-CoA + 0.0001 (13Z,16Z)-docosadienoyl-CoA + 0.0001 (15Z)-tetracosenoyl-CoA + 0.0011 (4Z,7Z,10Z,13Z,16Z)-docosapentaenoyl-CoA + 0.0221 (4Z,7Z,10Z,13Z,16Z,19Z)-docosahexaenoyl-CoA + 0.0001 (5Z,8Z,11Z)-eicosatrienoyl-CoA + 0.0035 (5Z,8Z,11Z,14Z,17Z)-eicosapentaenoyl-CoA + 0.0001 (6Z,9Z)-octadecadienoyl-CoA + 0.0026 (6Z,9Z,12Z,15Z)-octadecatetraenoyl-CoA + 0.0001 (6Z,9Z,12Z,15Z,18Z)-tetracosapentaenoyl-CoA + 0.0001 (6Z,9Z,12Z,15Z,18Z,21Z)-tetracosahexaenoyl-CoA + 0.0001 (7Z)-octadecenoyl-CoA + 0.0001 (7Z)-tetradecenoyl-CoA + 0.0022 (7Z,10Z,13Z,16Z)-docosatetraenoyl-CoA + 0.0038 (7Z,10Z,13Z,16Z,19Z)-docosapentaenoyl-CoA + 0.0001 (8Z,11Z)-eicosadienoyl-CoA + 0.0001 (8Z,11Z,14Z,17Z)-eicosatetraenoyl-CoA + 0.0001 (9E)-octadecenoyl-CoA + 0.0001 (9E)-tetradecenoyl-CoA + 0.0001 (9Z,12Z,15Z,18Z)-tetracosatetraenoyl-CoA + 0.0001 (9Z,12Z,15Z,18Z,21Z)-tetracosapentaenoyl-CoA + 0.0001 10,13,16,19-docosatetraenoyl-CoA + 0.0001 10,13,16-docosatrienoyl-CoA + 0.0001 12,15,18,21-tetracosatetraenoyl-CoA + 0.0001 13,16,19-docosatrienoyl-CoA + 0.0001 5-tetradecenoyl-CoA + 0.014 7-hexadecenoyl-CoA + 0.0001 9-eicosenoyl-CoA + 0.0001 9-heptadecenoyl-CoA + 0.0264 arachidonyl-CoA + 0.0194 cis-vaccenoyl-CoA + 0.0141 dihomo-gamma-linolenoyl-CoA + 0.0001 docosanoyl-CoA + 0.0001 eicosanoyl-CoA + 0.0081 gamma-linolenoyl-CoA + 0.0001 heneicosanoyl-CoA + 0.0001 heptadecanoyl-CoA + 0.0001 hexacosanoyl-CoA + 0.0001 hexacosenoyl-CoA + 0.0001 lauroyl-CoA + 0.0023 linolenoyl-CoA + 0.278 linoleoyl-CoA + 0.003 myristoyl-CoA + 0.0001 nonadecanoyl-CoA + 0.4519 oleoyl-CoA + 0.0001 palmitoleoyl-CoA + 0.0849 palmitoyl-CoA + 0.0001 pentadecanoyl-CoA + 0.0584 stearoyl-CoA + 0.0001 tetracosanoyl-CoA + 0.0001 tricosanoyl-CoA + 0.0001 tridecanoyl-CoA → acyl-CoA-LD-TG3 pool (liver tissue) in the cytosol. HMR_0547, no gene assigned. PMID 16137924.
- 0.0005 (10Z)-heptadecenoyl-CoA + 0.0005 (11Z)-docosenoyl-CoA + 0.0005 (11Z)-eicosenoyl-CoA + 0.0005 (11Z,14Z)-eicosadienoyl-CoA + 0.0005 (11Z,14Z,17Z)-eicosatrienoyl-CoA + 0.0005 (13Z)-docosenoyl-CoA + 0.0005 (13Z)-eicosenoyl-CoA + 0.0005 (13Z)-octadecenoyl-CoA + 0.0005 (13Z,16Z)-docosadienoyl-CoA + 0.0005 (15Z)-tetracosenoyl-CoA + 0.0039 (4Z,7Z,10Z,13Z,16Z)-docosapentaenoyl-CoA + 0.0252 (4Z,7Z,10Z,13Z,16Z,19Z)-docosahexaenoyl-CoA + 0.0005 (5Z,8Z,11Z)-eicosatrienoyl-CoA + 0.0109 (5Z,8Z,11Z,14Z,17Z)-eicosapentaenoyl-CoA + 0.0005 (6Z,9Z)-octadecadienoyl-CoA + 0.0026 (6Z,9Z,12Z,15Z)-octadecatetraenoyl-CoA + 0.0005 (6Z,9Z,12Z,15Z,18Z)-tetracosapentaenoyl-CoA + 0.0005 (6Z,9Z,12Z,15Z,18Z,21Z)-tetracosahexaenoyl-CoA + 0.0005 (7Z)-octadecenoyl-CoA + 0.0005 (7Z)-tetradecenoyl-CoA + 0.0011 (7Z,10Z,13Z,16Z)-docosatetraenoyl-CoA + 0.0056 (7Z,10Z,13Z,16Z,19Z)-docosapentaenoyl-CoA + 0.0005 (8Z,11Z)-eicosadienoyl-CoA + 0.0178 (8Z,11Z,14Z,17Z)-eicosatetraenoyl-CoA + 0.0005 (9E)-octadecenoyl-CoA + 0.0005 (9E)-tetradecenoyl-CoA + 0.0005 (9Z,12Z,15Z,18Z)-tetracosatetraenoyl-CoA + 0.0005 (9Z,12Z,15Z,18Z,21Z)-tetracosapentaenoyl-CoA + 0.0005 10,13,16,19-docosatetraenoyl-CoA + 0.0005 10,13,16-docosatrienoyl-CoA + 0.0005 12,15,18,21-tetracosatetraenoyl-CoA + 0.0005 13,16,19-docosatrienoyl-CoA + 0.0005 5-tetradecenoyl-CoA + 0.0105 7-hexadecenoyl-CoA + 0.0005 9-eicosenoyl-CoA + 0.0005 9-heptadecenoyl-CoA + 0.0709 arachidonyl-CoA + 0.0271 cis-vaccenoyl-CoA + 0.0228 dihomo-gamma-linolenoyl-CoA + 0.0005 docosanoyl-CoA + 0.0005 eicosanoyl-CoA + 0.0036 gamma-linolenoyl-CoA + 0.0005 heneicosanoyl-CoA + 0.0005 heptadecanoyl-CoA + 0.0005 hexacosanoyl-CoA + 0.0005 hexacosenoyl-CoA + 0.0005 lauroyl-CoA + 0.0047 linolenoyl-CoA + 0.2479 linoleoyl-CoA + 0.0054 myristoyl-CoA + 0.0005 nonadecanoyl-CoA + 0.1143 oleoyl-CoA + 0.0005 palmitoleoyl-CoA + 0.2781 palmitoyl-CoA + 0.0005 pentadecanoyl-CoA + 0.1271 stearoyl-CoA + 0.0005 tetracosanoyl-CoA + 0.0005 tricosanoyl-CoA + 0.0005 tridecanoyl-CoA → acyl-CoA-LD-PC pool (liver tissue) in the cytosol. HMR_0548, no gene assigned. PMID 16137925.
- 0.0005 (10Z)-heptadecenoyl-CoA + 0.0005 (11Z)-docosenoyl-CoA + 0.0005 (11Z)-eicosenoyl-CoA + 0.0005 (11Z,14Z)-eicosadienoyl-CoA + 0.0005 (11Z,14Z,17Z)-eicosatrienoyl-CoA + 0.0005 (13Z)-docosenoyl-CoA + 0.0005 (13Z)-eicosenoyl-CoA + 0.0005 (13Z)-octadecenoyl-CoA + 0.0005 (13Z,16Z)-docosadienoyl-CoA + 0.0005 (15Z)-tetracosenoyl-CoA + 0.0052 (4Z,7Z,10Z,13Z,16Z)-docosapentaenoyl-CoA + 0.0459 (4Z,7Z,10Z,13Z,16Z,19Z)-docosahexaenoyl-CoA + 0.0005 (5Z,8Z,11Z)-eicosatrienoyl-CoA + 0.0221 (5Z,8Z,11Z,14Z,17Z)-eicosapentaenoyl-CoA + 0.0005 (6Z,9Z)-octadecadienoyl-CoA + 0.0025 (6Z,9Z,12Z,15Z)-octadecatetraenoyl-CoA + 0.0005 (6Z,9Z,12Z,15Z,18Z)-tetracosapentaenoyl-CoA + 0.0005 (6Z,9Z,12Z,15Z,18Z,21Z)-tetracosahexaenoyl-CoA + 0.0005 (7Z)-octadecenoyl-CoA + 0.0005 (7Z)-tetradecenoyl-CoA + 0.0007 (7Z,10Z,13Z,16Z)-docosatetraenoyl-CoA + 0.0067 (7Z,10Z,13Z,16Z,19Z)-docosapentaenoyl-CoA + 0.0005 (8Z,11Z)-eicosadienoyl-CoA + 0.0163 (8Z,11Z,14Z,17Z)-eicosatetraenoyl-CoA + 0.0005 (9E)-octadecenoyl-CoA + 0.0005 (9E)-tetradecenoyl-CoA + 0.0005 (9Z,12Z,15Z,18Z)-tetracosatetraenoyl-CoA + 0.0005 (9Z,12Z,15Z,18Z,21Z)-tetracosapentaenoyl-CoA + 0.0005 10,13,16,19-docosatetraenoyl-CoA + 0.0005 10,13,16-docosatrienoyl-CoA + 0.0005 12,15,18,21-tetracosatetraenoyl-CoA + 0.0005 13,16,19-docosatrienoyl-CoA + 0.0005 5-tetradecenoyl-CoA + 0.0327 7-hexadecenoyl-CoA + 0.0005 9-eicosenoyl-CoA + 0.0005 9-heptadecenoyl-CoA + 0.2125 arachidonyl-CoA + 0.0285 cis-vaccenoyl-CoA + 0.0411 dihomo-gamma-linolenoyl-CoA + 0.0005 docosanoyl-CoA + 0.0005 eicosanoyl-CoA + 0.0011 gamma-linolenoyl-CoA + 0.0005 heneicosanoyl-CoA + 0.0005 heptadecanoyl-CoA + 0.0005 hexacosanoyl-CoA + 0.0005 hexacosenoyl-CoA + 0.0005 lauroyl-CoA + 0.0166 linolenoyl-CoA + 0.1312 linoleoyl-CoA + 0.0319 myristoyl-CoA + 0.0005 nonadecanoyl-CoA + 0.0619 oleoyl-CoA + 0.0005 palmitoleoyl-CoA + 0.1243 palmitoyl-CoA + 0.0005 pentadecanoyl-CoA + 0.1983 stearoyl-CoA + 0.0005 tetracosanoyl-CoA + 0.0005 tricosanoyl-CoA + 0.0005 tridecanoyl-CoA → acyl-CoA-LD-PE pool (liver tissue) in the cytosol. HMR_0549, no gene assigned. PMID 16137926.
- 0.0005 (10Z)-heptadecenoyl-CoA + 0.0005 (11Z)-docosenoyl-CoA + 0.0005 (11Z)-eicosenoyl-CoA + 0.0005 (11Z,14Z)-eicosadienoyl-CoA + 0.0005 (11Z,14Z,17Z)-eicosatrienoyl-CoA + 0.0005 (13Z)-docosenoyl-CoA + 0.0005 (13Z)-eicosenoyl-CoA + 0.0005 (13Z)-octadecenoyl-CoA + 0.0005 (13Z,16Z)-docosadienoyl-CoA + 0.0005 (15Z)-tetracosenoyl-CoA + 0.0055 (4Z,7Z,10Z,13Z,16Z)-docosapentaenoyl-CoA + 0.0931 (4Z,7Z,10Z,13Z,16Z,19Z)-docosahexaenoyl-CoA + 0.0005 (5Z,8Z,11Z)-eicosatrienoyl-CoA + 0.0286 (5Z,8Z,11Z,14Z,17Z)-eicosapentaenoyl-CoA + 0.0005 (6Z,9Z)-octadecadienoyl-CoA + 0.0025 (6Z,9Z,12Z,15Z)-octadecatetraenoyl-CoA + 0.0005 (6Z,9Z,12Z,15Z,18Z)-tetracosapentaenoyl-CoA + 0.0005 (6Z,9Z,12Z,15Z,18Z,21Z)-tetracosahexaenoyl-CoA + 0.0005 (7Z)-octadecenoyl-CoA + 0.0005 (7Z)-tetradecenoyl-CoA + 0.0043 (7Z,10Z,13Z,16Z)-docosatetraenoyl-CoA + 0.0329 (7Z,10Z,13Z,16Z,19Z)-docosapentaenoyl-CoA + 0.0005 (8Z,11Z)-eicosadienoyl-CoA + 0.0174 (8Z,11Z,14Z,17Z)-eicosatetraenoyl-CoA + 0.0005 (9E)-octadecenoyl-CoA + 0.0005 (9E)-tetradecenoyl-CoA + 0.0005 (9Z,12Z,15Z,18Z)-tetracosatetraenoyl-CoA + 0.0005 (9Z,12Z,15Z,18Z,21Z)-tetracosapentaenoyl-CoA + 0.0005 10,13,16,19-docosatetraenoyl-CoA + 0.0005 10,13,16-docosatrienoyl-CoA + 0.0005 12,15,18,21-tetracosatetraenoyl-CoA + 0.0005 13,16,19-docosatrienoyl-CoA + 0.0005 5-tetradecenoyl-CoA + 0.0058 7-hexadecenoyl-CoA + 0.0005 9-eicosenoyl-CoA + 0.0005 9-heptadecenoyl-CoA + 0.2005 arachidonyl-CoA + 0.0131 cis-vaccenoyl-CoA + 0.0089 dihomo-gamma-linolenoyl-CoA + 0.0005 docosanoyl-CoA + 0.0005 eicosanoyl-CoA + 0.0011 gamma-linolenoyl-CoA + 0.0005 heneicosanoyl-CoA + 0.0005 heptadecanoyl-CoA + 0.0005 hexacosanoyl-CoA + 0.0005 hexacosenoyl-CoA + 0.0005 lauroyl-CoA + 0.0035 linolenoyl-CoA + 0.0177 linoleoyl-CoA + 0.0055 myristoyl-CoA + 0.0005 nonadecanoyl-CoA + 0.0323 oleoyl-CoA + 0.0005 palmitoleoyl-CoA + 0.0337 palmitoyl-CoA + 0.0005 pentadecanoyl-CoA + 0.4731 stearoyl-CoA + 0.0005 tetracosanoyl-CoA + 0.0005 tricosanoyl-CoA + 0.0005 tridecanoyl-CoA → acyl-CoA-LD-PS pool (liver tissue) in the cytosol. HMR_0550, no gene assigned. PMID 16137927.
- 0.0005 (10Z)-heptadecenoyl-CoA + 0.0005 (11Z)-docosenoyl-CoA + 0.0005 (11Z)-eicosenoyl-CoA + 0.0005 (11Z,14Z)-eicosadienoyl-CoA + 0.0005 (11Z,14Z,17Z)-eicosatrienoyl-CoA + 0.0005 (13Z)-docosenoyl-CoA + 0.0005 (13Z)-eicosenoyl-CoA + 0.0005 (13Z)-octadecenoyl-CoA + 0.0005 (13Z,16Z)-docosadienoyl-CoA + 0.0005 (15Z)-tetracosenoyl-CoA + 0.0124 (4Z,7Z,10Z,13Z,16Z)-docosapentaenoyl-CoA + 0.0269 (4Z,7Z,10Z,13Z,16Z,19Z)-docosahexaenoyl-CoA + 0.0005 (5Z,8Z,11Z)-eicosatrienoyl-CoA + 0.0043 (5Z,8Z,11Z,14Z,17Z)-eicosapentaenoyl-CoA + 0.0005 (6Z,9Z)-octadecadienoyl-CoA + 0.0027 (6Z,9Z,12Z,15Z)-octadecatetraenoyl-CoA + 0.0005 (6Z,9Z,12Z,15Z,18Z)-tetracosapentaenoyl-CoA + 0.0005 (6Z,9Z,12Z,15Z,18Z,21Z)-tetracosahexaenoyl-CoA + 0.0005 (7Z)-octadecenoyl-CoA + 0.0005 (7Z)-tetradecenoyl-CoA + 0.0031 (7Z,10Z,13Z,16Z)-docosatetraenoyl-CoA + 0.0101 (7Z,10Z,13Z,16Z,19Z)-docosapentaenoyl-CoA + 0.0005 (8Z,11Z)-eicosadienoyl-CoA + 0.0179 (8Z,11Z,14Z,17Z)-eicosatetraenoyl-CoA + 0.0005 (9E)-octadecenoyl-CoA + 0.0005 (9E)-tetradecenoyl-CoA + 0.0005 (9Z,12Z,15Z,18Z)-tetracosatetraenoyl-CoA + 0.0005 (9Z,12Z,15Z,18Z,21Z)-tetracosapentaenoyl-CoA + 0.0005 10,13,16,19-docosatetraenoyl-CoA + 0.0005 10,13,16-docosatrienoyl-CoA + 0.0005 12,15,18,21-tetracosatetraenoyl-CoA + 0.0005 13,16,19-docosatrienoyl-CoA + 0.0005 5-tetradecenoyl-CoA + 0.0053 7-hexadecenoyl-CoA + 0.0005 9-eicosenoyl-CoA + 0.0005 9-heptadecenoyl-CoA + 0.2118 arachidonyl-CoA + 0.0266 cis-vaccenoyl-CoA + 0.0228 dihomo-gamma-linolenoyl-CoA + 0.0005 docosanoyl-CoA + 0.0005 eicosanoyl-CoA + 0.0012 gamma-linolenoyl-CoA + 0.0005 heneicosanoyl-CoA + 0.0005 heptadecanoyl-CoA + 0.0005 hexacosanoyl-CoA + 0.0005 hexacosenoyl-CoA + 0.0005 lauroyl-CoA + 0.0019 linolenoyl-CoA + 0.0678 linoleoyl-CoA + 0.0056 myristoyl-CoA + 0.0005 nonadecanoyl-CoA + 0.136 oleoyl-CoA + 0.0005 palmitoleoyl-CoA + 0.0678 palmitoyl-CoA + 0.0005 pentadecanoyl-CoA + 0.3553 stearoyl-CoA + 0.0005 tetracosanoyl-CoA + 0.0005 tricosanoyl-CoA + 0.0005 tridecanoyl-CoA → acyl-CoA-LD-PI pool (liver tissue) in the cytosol. HMR_0551, no gene assigned. PMID 16137928.
- 0.002 (10Z)-heptadecenoyl-CoA + 0.002 (11Z)-docosenoyl-CoA + 0.002 (11Z)-eicosenoyl-CoA + 0.002 (11Z,14Z)-eicosadienoyl-CoA + 0.002 (11Z,14Z,17Z)-eicosatrienoyl-CoA + 0.002 (13Z)-docosenoyl-CoA + 0.002 (13Z)-eicosenoyl-CoA + 0.002 (13Z)-octadecenoyl-CoA + 0.002 (13Z,16Z)-docosadienoyl-CoA + 0.002 (15Z)-tetracosenoyl-CoA + 0.002 (4Z,7Z,10Z,13Z,16Z)-docosapentaenoyl-CoA + 0.003 (4Z,7Z,10Z,13Z,16Z,19Z)-docosahexaenoyl-CoA + 0.002 (5Z,8Z,11Z)-eicosatrienoyl-CoA + 0.0068 (5Z,8Z,11Z,14Z,17Z)-eicosapentaenoyl-CoA + 0.002 (6Z,9Z)-octadecadienoyl-CoA + 0.002 (6Z,9Z,12Z,15Z)-octadecatetraenoyl-CoA + 0.002 (6Z,9Z,12Z,15Z,18Z)-tetracosapentaenoyl-CoA + 0.002 (6Z,9Z,12Z,15Z,18Z,21Z)-tetracosahexaenoyl-CoA + 0.002 (7Z)-octadecenoyl-CoA + 0.002 (7Z)-tetradecenoyl-CoA + 0.002 (7Z,10Z,13Z,16Z)-docosatetraenoyl-CoA + 0.002 (7Z,10Z,13Z,16Z,19Z)-docosapentaenoyl-CoA + 0.002 (8Z,11Z)-eicosadienoyl-CoA + 0.002 (8Z,11Z,14Z,17Z)-eicosatetraenoyl-CoA + 0.002 (9E)-octadecenoyl-CoA + 0.002 (9E)-tetradecenoyl-CoA + 0.002 (9Z,12Z,15Z,18Z)-tetracosatetraenoyl-CoA + 0.002 (9Z,12Z,15Z,18Z,21Z)-tetracosapentaenoyl-CoA + 0.002 10,13,16,19-docosatetraenoyl-CoA + 0.002 10,13,16-docosatrienoyl-CoA + 0.002 12,15,18,21-tetracosatetraenoyl-CoA + 0.002 13,16,19-docosatrienoyl-CoA + 0.002 5-tetradecenoyl-CoA + 0.0358 7-hexadecenoyl-CoA + 0.002 9-eicosenoyl-CoA + 0.002 9-heptadecenoyl-CoA + 0.0136 arachidonyl-CoA + 0.0453 cis-vaccenoyl-CoA + 0.002 dihomo-gamma-linolenoyl-CoA + 0.002 docosanoyl-CoA + 0.002 eicosanoyl-CoA + 0.002 gamma-linolenoyl-CoA + 0.002 heneicosanoyl-CoA + 0.002 heptadecanoyl-CoA + 0.002 hexacosanoyl-CoA + 0.002 hexacosenoyl-CoA + 0.002 lauroyl-CoA + 0.0075 linolenoyl-CoA + 0.025 linoleoyl-CoA + 0.011 myristoyl-CoA + 0.002 nonadecanoyl-CoA + 0.061 oleoyl-CoA + 0.002 palmitoleoyl-CoA + 0.557 palmitoyl-CoA + 0.002 pentadecanoyl-CoA + 0.138 stearoyl-CoA + 0.002 tetracosanoyl-CoA + 0.002 tricosanoyl-CoA + 0.002 tridecanoyl-CoA → acyl-CoA-LD-SM pool (liver tissue) in the cytosol. HMR_0552, no gene assigned. PMID 16137929.
- 0.0001 (10Z)-heptadecenoyl-CoA + 0.0001 (11Z)-docosenoyl-CoA + 0.0001 (11Z)-eicosenoyl-CoA + 0.0001 (11Z,14Z)-eicosadienoyl-CoA + 0.0001 (11Z,14Z,17Z)-eicosatrienoyl-CoA + 0.0001 (13Z)-docosenoyl-CoA + 0.0001 (13Z)-eicosenoyl-CoA + 0.0001 (13Z)-octadecenoyl-CoA + 0.0001 (13Z,16Z)-docosadienoyl-CoA + 0.0001 (15Z)-tetracosenoyl-CoA + 0.0016 (4Z,7Z,10Z,13Z,16Z)-docosapentaenoyl-CoA + 0.0081 (4Z,7Z,10Z,13Z,16Z,19Z)-docosahexaenoyl-CoA + 0.0001 (5Z,8Z,11Z)-eicosatrienoyl-CoA + 0.0003 (5Z,8Z,11Z,14Z,17Z)-eicosapentaenoyl-CoA + 0.0001 (6Z,9Z)-octadecadienoyl-CoA + 0.0025 (6Z,9Z,12Z,15Z)-octadecatetraenoyl-CoA + 0.0001 (6Z,9Z,12Z,15Z,18Z)-tetracosapentaenoyl-CoA + 0.0001 (6Z,9Z,12Z,15Z,18Z,21Z)-tetracosahexaenoyl-CoA + 0.0001 (7Z)-octadecenoyl-CoA + 0.0001 (7Z)-tetradecenoyl-CoA + 0.0032 (7Z,10Z,13Z,16Z)-docosatetraenoyl-CoA + 0.0018 (7Z,10Z,13Z,16Z,19Z)-docosapentaenoyl-CoA + 0.0001 (8Z,11Z)-eicosadienoyl-CoA + 0.0001 (8Z,11Z,14Z,17Z)-eicosatetraenoyl-CoA + 0.0001 (9E)-octadecenoyl-CoA + 0.0001 (9E)-tetradecenoyl-CoA + 0.0001 (9Z,12Z,15Z,18Z)-tetracosatetraenoyl-CoA + 0.0001 (9Z,12Z,15Z,18Z,21Z)-tetracosapentaenoyl-CoA + 0.0001 10,13,16,19-docosatetraenoyl-CoA + 0.0001 10,13,16-docosatrienoyl-CoA + 0.0001 12,15,18,21-tetracosatetraenoyl-CoA + 0.0001 13,16,19-docosatrienoyl-CoA + 0.0001 5-tetradecenoyl-CoA + 0.0229 7-hexadecenoyl-CoA + 0.0001 9-eicosenoyl-CoA + 0.0001 9-heptadecenoyl-CoA + 0.0521 arachidonyl-CoA + 0.0217 cis-vaccenoyl-CoA + 0.0023 dihomo-gamma-linolenoyl-CoA + 0.0001 docosanoyl-CoA + 0.0001 eicosanoyl-CoA + 0.003 gamma-linolenoyl-CoA + 0.0001 heneicosanoyl-CoA + 0.0001 heptadecanoyl-CoA + 0.0001 hexacosanoyl-CoA + 0.0001 hexacosenoyl-CoA + 0.0001 lauroyl-CoA + 0.0119 linolenoyl-CoA + 0.281 linoleoyl-CoA + 0.0024 myristoyl-CoA + 0.0001 nonadecanoyl-CoA + 0.4226 oleoyl-CoA + 0.0001 palmitoleoyl-CoA + 0.12 palmitoyl-CoA + 0.0001 pentadecanoyl-CoA + 0.0384 stearoyl-CoA + 0.0001 tetracosanoyl-CoA + 0.0001 tricosanoyl-CoA + 0.0001 tridecanoyl-CoA → acyl-CoA-bile-PC pool in the cytosol. HMR_0553, no gene assigned. PMID 3111757.
- cholesterol-ester pool ⇌ 0.0004 cholesterol-ester-10,13,16,19-docosa + 0.0004 cholesterol-ester-10,13,16-docosa + 0.0004 cholesterol-ester-10-hepta + 0.0004 cholesterol-ester-11,14,17-eico + 0.0004 cholesterol-ester-11,14-eicosa + 0.0004 cholesterol-ester-11-docose + 0.0004 cholesterol-ester-11-eico + 0.0004 cholesterol-ester-12,15,18,21-tetracosa + 0.0004 cholesterol-ester-13,16,19-doco + 0.0004 cholesterol-ester-13,16-docosa + 0.0004 cholesterol-ester-13-docose + 0.0004 cholesterol-ester-13-eicose + 0.0004 cholesterol-ester-13-octade + 0.0004 cholesterol-ester-15-tetra + 0.0278 cholesterol-ester-4,7,10,13,16,19-doco + 0.0038 cholesterol-ester-4,7,10,13,16-docosa + 0.0116 cholesterol-ester-5,8,11,14,17-eico + 0.0004 cholesterol-ester-5,8,11-eico + 0.0004 cholesterol-ester-5-tetra + 0.0004 cholesterol-ester-6,9,12,15,18,21-tetra + 0.0004 cholesterol-ester-6,9,12,15,18-tetraco + 0.0025 cholesterol-ester-6,9,12,15-octa + 0.0004 cholesterol-ester-6,9-octa + 0.0059 cholesterol-ester-7,10,13,16,19-docosa + 0.0014 cholesterol-ester-7,10,13,16-docosa + 0.0004 cholesterol-ester-7-hexa + 0.0004 cholesterol-ester-7-octade + 0.0004 cholesterol-ester-7-tetrade + 0.0115 cholesterol-ester-8,11,14,17-eico + 0.0004 cholesterol-ester-8,11-eico + 0.0004 cholesterol-ester-9,12,15,18,21-tetra + 0.0004 cholesterol-ester-9,12,15,18-tetraco + 0.0004 cholesterol-ester-9-eicose + 0.0004 cholesterol-ester-9-heptade + 0.0004 cholesterol-ester-9-octa + 0.0004 cholesterol-ester-9-tetrade + 0.1083 cholesterol-ester-arach + 0.025 cholesterol-ester-cis-vac + 0.0215 cholesterol-ester-dihomo-gamma + 0.0004 cholesterol-ester-docosa + 0.0004 cholesterol-ester-eico + 0.0029 cholesterol-ester-gamma-lin + 0.0004 cholesterol-ester-heneico + 0.0004 cholesterol-ester-hepta + 0.0004 cholesterol-ester-hexacosa + 0.0004 cholesterol-ester-hexecose + 0.0004 cholesterol-ester-laur + 0.1915 cholesterol-ester-lin + 0.0084 cholesterol-ester-linolen + 0.0133 cholesterol-ester-myrist + 0.0004 cholesterol-ester-nanode + 0.1545 cholesterol-ester-ol + 0.222 cholesterol-ester-palm + 0.0219 cholesterol-ester-palmn + 0.0004 cholesterol-ester-penta + 0.1498 cholesterol-ester-stea + 0.0004 cholesterol-ester-tetraco + 0.0004 cholesterol-ester-trico + 0.0004 cholesterol-ester-tridec in the endoplasmic reticulum. cholesterol-ester pool formation and breakdown, no gene assigned.
- 0.19 1,2-diacylglycerol-LD-TAG pool + 0.0014 1-acyl-PE pool + 0.0024 1-radyl-2-acyl-sn-glycero-3-phosphocholine + 0.0006 2-lysolecithin pool + 0.005 cholesterol + 0.34 cholesterol-ester pool + 0.0008 O-1-alk-1-enyl-2-acyl-sn-glycero-3-phosphoethanolamine + 0.0092 PC-LD pool + 0.0034 PE-LD pool + 0.0016 PI pool + 0.0002 PS-LD pool + 0.0004 SM pool + 0.44 TAG-LD pool + 0.005 fatty acid pool → lipid droplet in the cytosol. HMR_0031, encoded by PLIN3 or FITM1 or PLIN2 or PLIN1 or PLIN4 or BSCL2 or CIDEA or FITM2.
- lipid droplet → 0.19 1,2-diacylglycerol-LD-TAG pool + 0.0014 1-acyl-PE pool + 0.0024 1-radyl-2-acyl-sn-glycero-3-phosphocholine + 0.0006 2-lysolecithin pool + 0.005 cholesterol + 0.34 cholesterol-ester pool + 0.0008 O-1-alk-1-enyl-2-acyl-sn-glycero-3-phosphoethanolamine + 0.0092 PC-LD pool + 0.0034 PE-LD pool + 0.0016 PI pool + 0.0002 PS-LD pool + 0.0004 SM pool + 0.44 TAG-LD pool + 0.005 fatty acid pool in the cytosol. HMR_0032, encoded by PRKACA or PRKACB or PRKACG or FABP4 or PPP1CA or PPP1CC or PPP1CB.